Cardiolipin Biosynthesis CL(8:0/20:0/21:0/a-21:0) (SMP0328428)

Organism: Mus musculus
Category: Metabolite Pathway / Metabolic

Description
Cardiolipin (CL) is an important component of the inner mitochondrial membrane where it constitutes about 20% of the total lipid composition. It is essential for the optimal function of numerous enzymes that are involved in mitochondrial energy metabolism (Wikipedia). Cardiolipin biosynthesis occurs mainly in the mitochondria, but there also exists an alternative synthesis route for CDP-diacylglycerol that takes place in the endoplasmic reticulum. This second route may supplement this pathway. All membrane-localized enzymes are coloured dark green in the image. First, dihydroxyacetone phosphate (or glycerone phosphate) from glycolysis is used by the cytosolic enzyme glycerol-3-phosphate dehydrogenase [NAD(+)] to synthesize sn-glycerol 3-phosphate. Second, the mitochondrial outer membrane enzyme glycerol-3-phosphate acyltransferase esterifies an acyl-group to the sn-1 position of sn-glycerol 3-phosphate to form 1-acyl-sn-glycerol 3-phosphate (lysophosphatidic acid or LPA). Third, the enzyme 1-acyl-sn-glycerol-3-phosphate acyltransferase converts LPA into phosphatidic acid (PA or 1,2-diacyl-sn-glycerol 3-phosphate) by esterifying an acyl-group to the sn-2 position of the glycerol backbone. PA is then transferred to the inner mitochondrial membrane to continue cardiolipin synthesis. Fourth, magnesium-dependent phosphatidate cytidylyltransferase catalyzes the conversion of PA into CDP-diacylglycerol. Fifth, CDP-diacylglycerol--glycerol-3-phosphate 3-phosphatidyltransferase synthesizes phosphatidylglycerophosphate (PGP). Sixth, phosphatidylglycerophosphatase and protein-tyrosine phosphatase dephosphorylates PGP to form phosphatidylglycerol (PG). Last, cardiolipin synthase catalyzes the synthesis of cardiolipin by transferring a phosphatidyl group from a second CDP-diacylglycerol to PG. It requires a divalent metal cation cofactor.

References
PMID 3027100, PMID 3755721, PMID 3015943, PMID 1721057, PMID 16682971, PMID 16141072